(aminomethyl)phosphonate degradation in an organism or community that the file does not name
Subsystem of SRR22360817_bin.7 (ParkinsonLab/Chicken_microbiome), a genome-scale metabolic model of an organism or community that the file does not name. It holds 4 reactions and 1 gene.

1. AMP:diphosphate phospho-D-ribosyltransferase (rxn00139_c0), EC 2.4.2.7
   PRPP + Adenine -> H+ + AMP + PPi  (cytosol)
   Genes: k141_34842_407_3
   KEGG R00190; MetaNetX MNXR95482

2. GMP:diphosphate 5-phospho-alpha-D-ribosyltransferase (rxn00915_c0), EC 2.4.2.7
   PRPP + Guanine -> H+ + PPi + GMP  (cytosol)
   Genes: k141_34842_407_3
   KEGG R01229; MetaNetX MNXR100409

3. 1-(5'-Phosphoribosyl)-5-amino-4-imidazolecarboxamide:pyrophosphate phosphoribosyltransferase (rxn03039_c0), EC 2.4.2.7
   PRPP + 5-Amino-4-imidazolecarboxyamide -> H+ + PPi + AICAR  (cytosol)
   Genes: k141_34842_407_3
   KEGG R04378; MetaNetX MNXR95483

4. adenine phosphoribosyltransferase (rxn12778_c0), EC 2.4.2.7
   H+ + PPi + AICAR <-> PRPP + C04051  (cytosol)
   Genes: k141_34842_407_3
   KEGG R04378; MetaNetX MNXR95483